P2_D5 (Mvgnu/glyclact): Arginine and proline metabolism
Organism: an organism or community that the file does not name
43 reactions and 47 genes.
The model file names no subsystems; reactions are grouped by the subsystem or pathway that their identifiers have in BiGG, VMH, KEGG or MetaCyc, so a group may be only a fragment of its pathway.

1. Aminobutyraldehyde dehydrogenase (ABUTD), EC 1.2.1.-, 1.2.1.19, 1.2.1.3
   4-Aminobutanal + H2O + Nicotinamide adenine dinucleotide -> 4-Aminobutanoate + 2 H+ + Nicotinamide adenine dinucleotide - reduced  (cytosol)
   Genes: NAIGPMMC_00875
   Rhea 19105, 19106; KEGG R02549; MetaNetX MNXR95191

2. 4-aminobutyrate transaminase (ABTA), EC 2.6.1.19
   4-Aminobutanoate + 2-Oxoglutarate -> L-Glutamate + Succinic semialdehyde  (cytosol)
   Genes: NAIGPMMC_00105 or NAIGPMMC_00864
   Rhea 23352, 23353; KEGG R01648; MetaNetX MNXR95186

3. N-acetylglutamate synthase (ACGS), EC 2.3.1.1
   Acetyl-CoA + L-Glutamate -> N-Acetyl-L-glutamate + Coenzyme A + H+  (cytosol)
   Genes: NAIGPMMC_02349
   Rhea 24292, 24293; KEGG R00259; MetaNetX MNXR95259

4. Acetylglutamate kinase (ACGK), EC 2.7.2.8
   N-Acetyl-L-glutamate + ATP -> N-Acetyl-L-glutamyl 5-phosphate + ADP  (cytosol)
   Genes: NAIGPMMC_03853
   Rhea 14629, 14630; KEGG R02649; MetaNetX MNXR95256

5. N-acetyl-g-glutamyl-phosphate reductase (AGPR), EC 1.2.1.38
   N-Acetyl-L-glutamate 5-semialdehyde + Nicotinamide adenine dinucleotide phosphate + Phosphate <-> N-Acetyl-L-glutamyl 5-phosphate + H+ + Nicotinamide adenine dinucleotide phosphate - reduced  (cytosol)
   Genes: NAIGPMMC_03854
   Rhea 21588, 21589; KEGG R03443; MetaNetX MNXR95530

6. Acetylornithine transaminase (ACOTA), EC 2.6.1.11
   N2-Acetyl-L-ornithine + 2-Oxoglutarate <-> N-Acetyl-L-glutamate 5-semialdehyde + L-Glutamate  (cytosol)
   Genes: NAIGPMMC_00864 or NAIGPMMC_02042 or NAIGPMMC_03343
   Rhea 18049, 18050; KEGG R02283; MetaNetX MNXR95388

7. N-acetylornithine deacetylase (NACODA)
   N-Acetyl-L-glutamate 5-semialdehyde + H2O -> Acetate + L-Glutamate 5-semialdehyde  (cytosol)
   Genes: NAIGPMMC_01762 or NAIGPMMC_03855
   Rhea 30503, 30504; MetaNetX MNXR101860

8. L-glutamate 5-semialdehyde dehydratase (spontaneous) (G5SADs)
   L-Glutamate 5-semialdehyde -> 1-Pyrroline-5-carboxylate + H2O + H+  (cytosol)
   Genes: none (spontaneous)
   Rhea 28234, 28235; KEGG R03314; MetaNetX MNXR99897

9. 1-pyrroline-5-carboxylate dehydrogenase (P5CD), EC 1.2.1.88, 1.5.1.12
   1-Pyrroline-5-carboxylate + 2 H2O + Nicotinamide adenine dinucleotide -> L-Glutamate + H+ + Nicotinamide adenine dinucleotide - reduced  (cytosol)
   Genes: NAIGPMMC_00740
   Rhea 16417, 16418; KEGG R00707; MetaNetX MNXR102301

10. Glutamate 5-kinase (GLU5K), EC 2.7.2.11
   ATP + L-Glutamate -> ADP + L-Glutamate 5-phosphate  (cytosol)
   Genes: NAIGPMMC_04224
   Rhea 14877, 14878; KEGG R00239; MetaNetX MNXR100277

11. Glutamate-5-semialdehyde dehydrogenase (G5SD), EC 1.2.1.41
   L-Glutamate 5-phosphate + H+ + Nicotinamide adenine dinucleotide phosphate - reduced -> L-Glutamate 5-semialdehyde + Nicotinamide adenine dinucleotide phosphate + Phosphate  (cytosol)
   Genes: NAIGPMMC_04225
   Rhea 19541, 19542; KEGG R03313; MetaNetX MNXR99896

12. 2-keto-4-methylthiobutyrate transamination (UNK3), EC 2.6.1.5, 2.6.1.57
   2-keto-4-methylthiobutyrate + L-Glutamate -> 2-Oxoglutarate + L-Methionine  (cytosol)
   Genes: NAIGPMMC_01550
   Rhea 25796, 25797; KEGG R07396; MetaNetX MNXR95923

13. Succinylornithine transaminase (SOTA), EC 2.6.1.81
   2-Oxoglutarate + N2-Succinyl-L-ornithine -> L-Glutamate + N2-Succinyl-L-glutamate 5-semialdehyde  (cytosol)
   Genes: NAIGPMMC_02042 or NAIGPMMC_03343
   Rhea 16953, 16954; KEGG R04217; MetaNetX MNXR104477

14. Succinylglutamic semialdehyde dehydrogenase (SGSAD), EC 1.2.1.71
   H2O + Nicotinamide adenine dinucleotide + N2-Succinyl-L-glutamate 5-semialdehyde -> 2 H+ + Nicotinamide adenine dinucleotide - reduced + N2-Succinyl-L-glutamate  (cytosol)
   Genes: NAIGPMMC_03345
   Rhea 10812, 10813; KEGG R05049; MetaNetX MNXR104368

15. Succinylglutamate desuccinylase (SGDS), EC 3.5.1.96
   H2O + N2-Succinyl-L-glutamate -> L-Glutamate + Succinate  (cytosol)
   Genes: NAIGPMMC_03347
   Rhea 15169, 15170; KEGG R00411; MetaNetX MNXR104362

16. Pyrroline-5-carboxylate reductase (P5CR), EC 1.5.1.2
   1-Pyrroline-5-carboxylate + 2 H+ + Nicotinamide adenine dinucleotide phosphate - reduced -> Nicotinamide adenine dinucleotide phosphate + L-Proline  (cytosol)
   Genes: NAIGPMMC_04259
   Rhea 14109, 14110; KEGG R01251; MetaNetX MNXR102302

17. Proline dehydrogenase (PROD2), EC 1.5.-.-, 1.5.99.8
   Flavin adenine dinucleotide oxidized + L-Proline -> 1-Pyrroline-5-carboxylate + Flavin adenine dinucleotide reduced + H+  (cytosol)
   Genes: NAIGPMMC_00740
   Rhea 26124, 26125; KEGG R10507; MetaNetX MNXR103187

18. Proline dehydrogenase (q8) (PROD3)
   L-Proline + Ubiquinone-8 -> 1-Pyrroline-5-carboxylate + H+ + Ubiquinol-8  (cytosol)
   Genes: NAIGPMMC_00740

19. PROR
   L-Proline <-> D-Proline + H+  (cytosol)
   Genes: NAIGPMMC_03943

20. Succinate-semialdehyde dehydrogenase (NAD) (SSALx), EC 1.2.1.16, 1.2.1.24
   H2O + Nicotinamide adenine dinucleotide + Succinic semialdehyde -> 2 H+ + Nicotinamide adenine dinucleotide - reduced + Succinate  (cytosol)
   Genes: NAIGPMMC_00025 or NAIGPMMC_00876 or NAIGPMMC_03560 or NAIGPMMC_04478
   Rhea 13217, 13218; KEGG R00713; MetaNetX MNXR104540

21. Succinate-semialdehyde dehydrogenase (NADP) (SSALy), EC 1.2.1.16, 1.2.1.79
   H2O + Nicotinamide adenine dinucleotide phosphate + Succinic semialdehyde -> 2 H+ + Nicotinamide adenine dinucleotide phosphate - reduced + Succinate  (cytosol)
   Genes: NAIGPMMC_00025 or NAIGPMMC_00876 or NAIGPMMC_03560 or NAIGPMMC_04478
   Rhea 13213, 13214; KEGG R00714; MetaNetX MNXR104541

22. Acetylornithine deacetylase (ACODA), EC 3.5.1.14, 3.5.1.16
   N2-Acetyl-L-ornithine + H2O -> Acetate + Ornithine  (cytosol)
   Genes: NAIGPMMC_00005 or NAIGPMMC_01762 or NAIGPMMC_02442 or NAIGPMMC_03855
   Rhea 15941, 15942; KEGG R00669; MetaNetX MNXR95377

23. Ornithine carbamoyltransferase (OCBT), EC 2.1.3.3
   Carbamoyl phosphate + Ornithine <-> L-Citrulline + H+ + Phosphate  (cytosol)
   Genes: NAIGPMMC_01752
   Rhea 19513, 19514; KEGG R01398; MetaNetX MNXR102137

24. Argininosuccinate synthase (ARGSS), EC 6.3.4.5
   L-Aspartate + ATP + L-Citrulline -> AMP + N(omega)-(L-Arginino)succinate + H+ + Diphosphate  (cytosol)
   Genes: NAIGPMMC_03851 or NAIGPMMC_03852
   Rhea 10932, 10933; KEGG R01954; MetaNetX MNXR138060

25. Argininosuccinate lyase (ARGSL), EC 4.3.2.1
   N(omega)-(L-Arginino)succinate <-> L-Arginine + Fumarate  (cytosol)
   Genes: NAIGPMMC_03851
   Rhea 24020, 24021; KEGG R01086; MetaNetX MNXR138059

26. Arginine decarboxylase (ARGDC), EC 4.1.1.19
   L-Arginine + H+ -> Agmatine + CO2  (cytosol)
   Genes: NAIGPMMC_02275
   Rhea 17641, 17642; KEGG R00566; MetaNetX MNXR95940

27. Agmatinase (AGMT), EC 3.5.3.11
   Agmatine + H2O -> Putrescine + Urea  (cytosol)
   Genes: NAIGPMMC_02276
   Rhea 13929, 13930; KEGG R01157; MetaNetX MNXR95554

28. Spermidine synthase (SPMS), EC 2.5.1.16
   S-Adenosylmethioninamine + Putrescine -> 5-Methylthioadenosine + H+ + Spermidine  (cytosol)
   Genes: NAIGPMMC_02862
   Rhea 12721, 12722; KEGG R01920; MetaNetX MNXR95860

29. Methylthioadenosine nucleosidase (MTAN), EC 3.2.2.16, 3.2.2.9
   5-Methylthioadenosine + H2O -> 5-Methylthio-D-ribose + Adenine  (cytosol)
   Genes: NAIGPMMC_02834
   Rhea 13617, 13618; KEGG R01401; MetaNetX MNXR101744

30. 5-methylthioribose kinase (MTRK), EC 2.7.1.100
   5-Methylthio-D-ribose + ATP -> 5-Methylthio-5-deoxy-D-ribose 1-phosphate + ADP + H+  (cytosol)
   Genes: NAIGPMMC_04210
   Rhea 22312, 22313; KEGG R04143; MetaNetX MNXR101760

31. 5-methylthioribose-1-phosphate isomerase (MTRI), EC 5.3.1.23
   5-Methylthio-5-deoxy-D-ribose 1-phosphate <-> 5-Methylthio-5-deoxy-D-ribulose 1-phosphate  (cytosol)
   Genes: NAIGPMMC_04209
   Rhea 19989, 19990; KEGG R04420; MetaNetX MNXR101759

32. 5-Methylthio-5-deoxy-D-ribulose 1-phosphate dehydratase (MDRPD), EC 4.2.1.109
   5-Methylthio-5-deoxy-D-ribulose 1-phosphate -> 2,3-diketo-5-methylthio-1-phosphopentane + H2O  (cytosol)
   Genes: NAIGPMMC_04206 or NAIGPMMC_04207
   Rhea 15549, 15550; KEGG R07392; MetaNetX MNXR125830

33. 2,3-diketo-5-methylthio-1-phosphopentane degradation reaction (DKMPPD)
   2,3-diketo-5-methylthio-1-phosphopentane + H2O + O2 -> 2-keto-4-methylthiobutyrate + Formate + 2 H+ + Phosphate  (cytosol)
   Rhea 27922, 27923; MetaNetX MNXR126322

34. Glutathionylspermidine synthetase (GSPMDS), EC 6.3.1.8, 6.3.1.9
   ATP + Reduced glutathione + Spermidine -> ADP + Glutathionylspermidine + H+ + Phosphate  (cytosol)
   Genes: NAIGPMMC_02169
   Rhea 21272, 21273; KEGG R01917; MetaNetX MNXR100438

35. Glutathionylspermidine amidase (GSPMDA), EC 3.5.1.-, 3.5.1.78
   Glutathionylspermidine + H2O -> Reduced glutathione + Spermidine  (cytosol)
   Genes: NAIGPMMC_02169
   Rhea 17173, 17174; KEGG R01918; MetaNetX MNXR100437

36. L Arginine pyruvate transaminase (ARUH), EC 2.6.1.84
   L-Arginine + Pyruvate <-> 2-Oxoarginine + L-Alanine  (cytosol)
   Genes: NAIGPMMC_03459
   Rhea 13833, 13834; KEGG R08197; MetaNetX MNXR96038

37. Arginine succinyltransferase (AST), EC 2.3.1.109
   L-Arginine + Succinyl-CoA -> Coenzyme A + H+ + N2-Succinyl-L-arginine  (cytosol)
   Genes: NAIGPMMC_03344
   Rhea 15185, 15186; KEGG R00832; MetaNetX MNXR96115

38. Succinylarginine dihydrolase (SADH), EC 3.5.3.23
   2 H2O + 2 H+ + N2-Succinyl-L-arginine -> CO2 + 2 Ammonium + N2-Succinyl-L-ornithine  (cytosol)
   Genes: NAIGPMMC_03346
   Rhea 19533, 19534; KEGG R04189; MetaNetX MNXR104239

39. Ornithine Decarboxylase (ORNDC), EC 4.1.1.17
   H+ + Ornithine -> CO2 + Putrescine  (cytosol)
   Genes: NAIGPMMC_02252
   Rhea 22964, 22965; KEGG R00670; MetaNetX MNXR102209

40. Adenosylmethionine decarboxylase (ADMDC), EC 4.1.1.50
   S-Adenosyl-L-methionine + H+ -> S-Adenosylmethioninamine + CO2  (cytosol)
   Genes: NAIGPMMC_02863
   Rhea 15981, 15982; KEGG R00178; MetaNetX MNXR95455

41. Aminopeptidase (pro-gly) (AMPTASEPG)
   H2O + L-Prolinylglycine -> Glycine + L-Proline  (cytosol)
   Genes: NAIGPMMC_01758 or NAIGPMMC_02553 or NAIGPMMC_04065 or NAIGPMMC_04219
   Rhea 28799, 28800; MetaNetX MNXR95829

42. Arginine decarboxylase (ARGDCpp), EC 4.1.1.19
   L-Arginine + H+ -> Agmatine + CO2  (periplasm)
   Genes: NAIGPMMC_02275
   Rhea 17641, 17642; KEGG R00566; MetaNetX MNXR95940

43. Carbamoyl-phosphate synthase (glutamine-hydrolysing) (CBPS), EC 6.3.5.5
   2 ATP + L-Glutamine + H2O + Bicarbonate -> 2 ADP + Carbamoyl phosphate + L-Glutamate + 2 H+ + Phosphate  (cytosol)
   Genes: NAIGPMMC_02941 or NAIGPMMC_02942 or (NAIGPMMC_02941 and NAIGPMMC_02942)
   Rhea 18633, 18634; KEGG R00575; MetaNetX MNXR96485

Genes: NAIGPMMC_00105, NAIGPMMC_00864, NAIGPMMC_00875, NAIGPMMC_03853, NAIGPMMC_02349, NAIGPMMC_00005, NAIGPMMC_01762, NAIGPMMC_02442, NAIGPMMC_03855, NAIGPMMC_02042, NAIGPMMC_03343, NAIGPMMC_02863, NAIGPMMC_02276, NAIGPMMC_03854, NAIGPMMC_01758, NAIGPMMC_02553, NAIGPMMC_04065, NAIGPMMC_04219, NAIGPMMC_02275, NAIGPMMC_03851, NAIGPMMC_03852, NAIGPMMC_03459, NAIGPMMC_03344, NAIGPMMC_02941, NAIGPMMC_02942, NAIGPMMC_04225, NAIGPMMC_04224, NAIGPMMC_02169, NAIGPMMC_04206, NAIGPMMC_04207, NAIGPMMC_02834, NAIGPMMC_04209, NAIGPMMC_04210, NAIGPMMC_01752, NAIGPMMC_02252, NAIGPMMC_00740, NAIGPMMC_04259, NAIGPMMC_03943, NAIGPMMC_03346, NAIGPMMC_03347, NAIGPMMC_03345, NAIGPMMC_02862, NAIGPMMC_00025, NAIGPMMC_00876, NAIGPMMC_03560, NAIGPMMC_04478, NAIGPMMC_01550